# Biosynthesis of cofactors - Eubacterium sulci
KEGG pathway euu01240
Organism: Eubacterium sulci (Prokaryotes > Bacteria > Clostridia > unclassified Anaerovoracaceae)
Projected from a reference pathway through KEGG orthologs, so not all of it need apply to this organism.
Class: Pathway map

Cobalamin biosynthesis, cobyrinate a,c-diamide => cobalamin (module M00122, complete in this genome):
Step 1: Cob(II)yrinate a,c diamide => Adenosyl cobyrinate a,c diamide. 2 ATP + 2 Cob(II)yrinate a,c diamide + [Reduced NADPH---hemoprotein reductase] <=> 2 Triphosphate + 2 Adenosyl cobyrinate a,c diamide + [Oxidized NADPH---hemoprotein reductase] (R12184, EC 2.5.1.17). Catalysed by cob(I)alamin adenosyltransferase: ADJ67_00440.
Step 2: Adenosyl cobyrinate a,c diamide => Adenosyl cobyrinate hexaamide. Adenosyl cobyrinate a,c diamide + 4 L-Glutamine + 4 ATP + 4 H2O <=> Adenosyl cobyrinate hexaamide + 4 L-Glutamate + 4 Orthophosphate + 4 ADP (R05225, EC 6.3.5.10). Catalysed by adenosylcobyric acid synthase: ADJ67_00050.
Step 3: Adenosyl cobyrinate hexaamide => Adenosyl cobinamide. ATP + Adenosyl cobyrinate hexaamide + (R)-1-Aminopropan-2-ol <=> ADP + Orthophosphate + Adenosyl cobinamide (R07302, EC 6.3.1.10). Catalysed by adenosylcobinamide-phosphate synthase: ADJ67_00060.
Step 4: Adenosyl cobinamide => Adenosyl cobinamide phosphate. Adenosyl cobinamide + ATP <=> Adenosyl cobinamide phosphate + ADP (R05221, EC 2.7.1.156). Catalysed by adenosylcobinamide kinase / adenosylcobinamide-phosphate guanylyltransferase: ADJ67_00890, ADJ67_00900. Alternatively: Adenosyl cobinamide + GTP <=> Adenosyl cobinamide phosphate + GDP (R06558, EC 2.7.1.156). Catalysed by adenosylcobinamide kinase / adenosylcobinamide-phosphate guanylyltransferase: ADJ67_00890, ADJ67_00900.
* Alternative to steps 3-4: Adenosyl cobyrinate hexaamide => Adenosyl cobinamide phosphate. Adenosyl cobyrinate hexaamide + D-1-Aminopropan-2-ol O-phosphate + ATP <=> Adenosyl cobinamide phosphate + ADP + Orthophosphate (R06529, EC 6.3.1.10). Catalysed by adenosylcobinamide-phosphate synthase: ADJ67_00060.
Step 5: Adenosyl cobinamide phosphate => Adenosine-GDP-cobinamide. Adenosyl cobinamide phosphate + GTP <=> Adenosine-GDP-cobinamide + Diphosphate (R05222, EC 2.7.7.62). Catalysed by adenosylcobinamide kinase / adenosylcobinamide-phosphate guanylyltransferase: ADJ67_00890, ADJ67_00900.
Step 6: New starting compound: Dimethylbenzimidazole => N1-(5-Phospho-alpha-D-ribosyl)-5,6-dimethylbenzimidazole. Nicotinate D-ribonucleotide + Dimethylbenzimidazole <=> Nicotinate + N1-(5-Phospho-alpha-D-ribosyl)-5,6-dimethylbenzimidazole + H+ (R04148, EC 2.4.2.21). Catalysed by nicotinate-nucleotide--dimethylbenzimidazole phosphoribosyltransferase: ADJ67_00885.
Step 7: N1-(5-Phospho-alpha-D-ribosyl)-5,6-dimethylbenzimidazole => alpha-Ribazole. N1-(5-Phospho-alpha-D-ribosyl)-5,6-dimethylbenzimidazole + H2O <=> alpha-Ribazole + Orthophosphate (R04594, EC 3.1.3.73). Catalysed by alpha-ribazole phosphatase: ADJ67_00905.
Step 8: Adenosine-GDP-cobinamide + alpha-Ribazole => Cobamide coenzyme. Cobamide coenzyme + GMP <=> Adenosine-GDP-cobinamide + alpha-Ribazole (R05223, EC 2.7.8.26). Catalysed by adenosylcobinamide-GDP ribazoletransferase: ADJ67_00895.

NAD biosynthesis, aspartate => quinolinate => NAD (module M00115, complete in this genome):
Step 1: L-Aspartate => Iminoaspartate. L-Aspartate + Oxygen <=> Iminoaspartate + Hydrogen peroxide (R00481, EC 1.4.3.16). Catalysed by L-aspartate oxidase: ADJ67_07025.
Step 2: Iminoaspartate => Quinolinate. Quinolinate + 2 H2O + Orthophosphate <=> Iminoaspartate + Glycerone phosphate (R04292, EC 2.5.1.72). Catalysed by quinolinate synthase: ADJ67_07030.
Step 3: Quinolinate => Nicotinate D-ribonucleotide. Nicotinate D-ribonucleotide + Diphosphate + CO2 <=> Quinolinate + 5-Phospho-alpha-D-ribose 1-diphosphate (R03348, EC 2.4.2.19). Catalysed by nicotinate-nucleotide pyrophosphorylase (carboxylating): ADJ67_07020.
Step 4: Nicotinate D-ribonucleotide => Deamino-NAD+. ATP + Nicotinate D-ribonucleotide <=> Diphosphate + Deamino-NAD+ (R03005, EC 2.7.7.18). Catalysed by nicotinate-nucleotide adenylyltransferase: ADJ67_04495.
Step 5: Deamino-NAD+ => NAD+. ATP + Deamino-NAD+ + Ammonia <=> AMP + Diphosphate + NAD+ (R00189, EC 6.3.1.5). Catalysed by NAD+ synthase: ADJ67_02230.

Coenzyme A biosynthesis, pantothenate => CoA (module M00120, complete in this genome):
Step 1: Pantothenate => D-4'-Phosphopantothenate. ATP + Pantothenate <=> ADP + D-4'-Phosphopantothenate (R03018, EC 2.7.1.33). Catalysed by type III pantothenate kinase: ADJ67_06370.
Step 2: D-4'-Phosphopantothenate => (R)-4'-Phosphopantothenoyl-L-cysteine. CTP + D-4'-Phosphopantothenate + L-Cysteine <=> CMP + Diphosphate + (R)-4'-Phosphopantothenoyl-L-cysteine (R04231, EC 6.3.2.5). Catalysed by phosphopantothenoylcysteine decarboxylase / phosphopantothenate---cysteine ligase: ADJ67_05650.
Step 3: (R)-4'-Phosphopantothenoyl-L-cysteine => Pantetheine 4'-phosphate. (R)-4'-Phosphopantothenoyl-L-cysteine <=> Pantetheine 4'-phosphate + CO2 (R03269, EC 4.1.1.36). Catalysed by phosphopantothenoylcysteine decarboxylase / phosphopantothenate---cysteine ligase: ADJ67_05650.
Step 4: Pantetheine 4'-phosphate => Dephospho-CoA. ATP + Pantetheine 4'-phosphate <=> Diphosphate + Dephospho-CoA (R03035, EC 2.7.7.3). Catalysed by pantetheine-phosphate adenylyltransferase: coaD (ADJ67_04615).
Step 5: Dephospho-CoA => CoA. ATP + Dephospho-CoA <=> ADP + CoA (R00130, EC 2.7.1.24). Catalysed by dephospho-CoA kinase: ADJ67_04550.

C1-unit interconversion, prokaryotes (module M00140, complete in this genome):
Step 1: Tetrahydrofolate => 5,10-Methylenetetrahydrofolate. 5,10-Methylenetetrahydrofolate + Glycine + H2O <=> Tetrahydrofolate + L-Serine (R00945, EC 2.1.2.1). Catalysed by glycine hydroxymethyltransferase: glyA (ADJ67_03990).
Step 2: 5,10-Methylenetetrahydrofolate <=> 5,10-Methenyltetrahydrofolate. 5,10-Methylenetetrahydrofolate + NADP+ <=> 5,10-Methenyltetrahydrofolate + NADPH (R01220, EC 1.5.1.5). Catalysed by methylenetetrahydrofolate dehydrogenase (NADP+) / methenyltetrahydrofolate cyclohydrolase: ADJ67_07255.
Step 3: 5,10-Methenyltetrahydrofolate <=> 10-Formyltetrahydrofolate. 5,10-Methenyltetrahydrofolate + H2O <=> 10-Formyltetrahydrofolate + H+ (R01655, EC 3.5.4.9). Catalysed by methylenetetrahydrofolate dehydrogenase (NADP+) / methenyltetrahydrofolate cyclohydrolase: ADJ67_07255; methenyltetrahydrofolate cyclohydrolase: ADJ67_07250.
Step 4: 10-Formyltetrahydrofolate => Tetrahydrofolate. Tetrahydrofolate + Formate + ATP <=> ADP + Orthophosphate + 10-Formyltetrahydrofolate (R00943, EC 6.3.4.3). Catalysed by formate--tetrahydrofolate ligase: ADJ67_07245.

Cobalamin biosynthesis, anaerobic, uroporphyrinogen III => sirohydrochlorin => cobyrinate a,c-diamide (module M00924, partly present):
Step 1: Uroporphyrinogen III => Precorrin 2. 2 S-Adenosyl-L-methionine + Uroporphyrinogen III <=> 2 S-Adenosyl-L-homocysteine + Precorrin 2 (R03194, EC 2.1.1.107). Catalysed by uroporphyrinogen III methyltransferase / synthase: ADJ67_00420.
Step 2: Precorrin 2 => Sirohydrochlorin. Precorrin 2 + NAD+ <=> Sirohydrochlorin + NADH + H+ (R03947, EC 1.3.1.76). Catalysed by precorrin-2 dehydrogenase: ADJ67_00430.
Step 3: Sirohydrochlorin => Cobalt-sirohydrochlorin. Sirohydrochlorin + Cobalt ion <=> Cobalt-sirohydrochlorin + 2 H+ (R05807, EC 4.99.1.3). Catalysed by sirohydrochlorin cobaltochelatase: ADJ67_00105, ADJ67_00395.
Step 4: Cobalt-sirohydrochlorin => Cobalt-factor III. Cobalt-sirohydrochlorin + S-Adenosyl-L-methionine <=> Cobalt-factor III + S-Adenosyl-L-homocysteine (R05808, EC 2.1.1.151). Catalysed by precorrin-2/cobalt-factor-2 C20-methyltransferase: ADJ67_00415.
Step 5: Cobalt-factor III => Cobalt-precorrin 4. S-Adenosyl-L-methionine + Cobalt-factor III + Reduced acceptor <=> S-Adenosyl-L-homocysteine + Cobalt-precorrin 4 + Acceptor (R11580, EC 2.1.1.272). Catalysed by precorrin-3B C17-methyltransferase / cobalt-factor III methyltransferase: ADJ67_00080.
Step 6: Cobalt-precorrin 4 => Cobalt-precorrin 5A. Cobalt-precorrin 4 + S-Adenosyl-L-methionine <=> Cobalt-precorrin 5A + S-Adenosyl-L-homocysteine (R05810, EC 2.1.1.271). Catalysed by precorrin-4/cobalt-precorrin-4 C11-methyltransferase: cbiF (ADJ67_00090).
Step 7: Cobalt-precorrin 5A => Cobalt-precorrin 5B. Cobalt-precorrin 5A + H2O <=> Cobalt-precorrin 5B + Acetaldehyde (R07772, EC 3.7.1.12). Catalysed by cobalt-precorrin 5A hydrolase: ADJ67_00085.
Step 8: Cobalt-precorrin 5B => Cobalt-precorrin 6. Cobalt-precorrin 5B + S-Adenosyl-L-methionine <=> Cobalt-precorrin 6 + S-Adenosyl-L-homocysteine (R07773, EC 2.1.1.195). Catalysed by cobalt-precorrin-5B (C1)-methyltransferase: ADJ67_00095.
Step 9: Cobalt-precorrin 6 => Cobalt-dihydro-precorrin 6. Cobalt-precorrin 6 + NADH + H+ <=> Cobalt-dihydro-precorrin 6 + NAD+ (R05812, EC 1.3.1.106). Catalysed by precorrin-6A/cobalt-precorrin-6A reductase: ADJ67_00075.
Step 10: Cobalt-dihydro-precorrin 6 => Cobalt-precorrin 7. Cobalt-dihydro-precorrin 6 + S-Adenosyl-L-methionine <=> Cobalt-precorrin 7 + S-Adenosyl-L-homocysteine + CO2 (R07774, EC 2.1.1.196). Catalysed by precorrin-6B C5,15-methyltransferase / cobalt-precorrin-6B C5,C15-methyltransferase: ADJ67_00070.
Step 11: Cobalt-precorrin 7 => Cobalt-precorrin 8. Cobalt-precorrin 7 + S-Adenosyl-L-methionine <=> Cobalt-precorrin 8 + S-Adenosyl-L-homocysteine (R07775, EC 2.1.1.289). Catalysed by precorrin-6B C5,15-methyltransferase / cobalt-precorrin-6B C5,C15-methyltransferase: ADJ67_00070.
Step 12: Cobalt-precorrin 8 <=> Cobyrinate (R05814, EC 5.4.99.60). Catalysed by precorrin-8X/cobalt-precorrin-8 methylmutase: cbiC (ADJ67_00045).
Step 13: Cobyrinate => Cob(II)yrinate a,c diamide. Cobyrinate + 2 L-Glutamine + 2 ATP + 2 H2O <=> Cob(II)yrinate a,c diamide + 2 L-Glutamate + 2 ADP + 2 Orthophosphate (R05815, EC 6.3.5.11). Catalysed by cobyrinic acid a,c-diamide synthase: ADJ67_00065.

Riboflavin biosynthesis, plants and bacteria, GTP => riboflavin/FMN/FAD (module M00125, partly present):
Step 1: GTP => 2,5-Diamino-6-(5-phospho-D-ribosylamino)pyrimidin-4(3H)-one. GTP + 4 H2O <=> Formate + 2,5-Diamino-6-(5-phospho-D-ribosylamino)pyrimidin-4(3H)-one + 2 Orthophosphate (R00425, EC 3.5.4.25). Catalysed by 3,4-dihydroxy 2-butanone 4-phosphate synthase / GTP cyclohydrolase II: ADJ67_05850.
Step 2: 2,5-Diamino-6-(5-phospho-D-ribosylamino)pyrimidin-4(3H)-one => 5-Amino-6-(5'-phosphoribosylamino)uracil. 2,5-Diamino-6-(5-phospho-D-ribosylamino)pyrimidin-4(3H)-one + H2O <=> 5-Amino-6-(5'-phosphoribosylamino)uracil + Ammonia (R03459, EC 3.5.4.26). Catalysed by diaminohydroxyphosphoribosylaminopyrimidine deaminase / 5-amino-6-(5-phosphoribosylamino)uracil reductase: ADJ67_05860.
Step 3: 5-Amino-6-(5'-phosphoribosylamino)uracil => 5-Amino-6-(5'-phospho-D-ribitylamino)uracil. 5-Amino-6-(5'-phospho-D-ribitylamino)uracil + NADP+ <=> 5-Amino-6-(5'-phosphoribosylamino)uracil + NADPH + H+ (R03458, EC 1.1.1.193). Catalysed by diaminohydroxyphosphoribosylaminopyrimidine deaminase / 5-amino-6-(5-phosphoribosylamino)uracil reductase: ADJ67_05860.
Step 4: 5-Amino-6-(5'-phospho-D-ribitylamino)uracil => 5-Amino-6-(1-D-ribitylamino)uracil. Reaction R07280. No gene is listed for this step.
Step 5: New starting compound: D-Ribulose 5-phosphate => L-3,4-Dihydroxybutan-2-one 4-phosphate. D-Ribulose 5-phosphate <=> L-3,4-Dihydroxybutan-2-one 4-phosphate + Formate (R07281, EC 4.1.99.12). Catalysed by 3,4-dihydroxy 2-butanone 4-phosphate synthase / GTP cyclohydrolase II: ADJ67_05850.
Step 6: 5-Amino-6-(1-D-ribitylamino)uracil + L-3,4-Dihydroxybutan-2-one 4-phosphate => 6,7-Dimethyl-8-(D-ribityl)lumazine. 5-Amino-6-(1-D-ribitylamino)uracil + L-3,4-Dihydroxybutan-2-one 4-phosphate <=> 6,7-Dimethyl-8-(D-ribityl)lumazine + 2 H2O + Orthophosphate (R04457, EC 2.5.1.78). Catalysed by 6,7-dimethyl-8-ribityllumazine synthase: ribH (ADJ67_05845).
Step 7: 6,7-Dimethyl-8-(D-ribityl)lumazine => Riboflavin. 2 6,7-Dimethyl-8-(D-ribityl)lumazine <=> Riboflavin + 5-Amino-6-(1-D-ribitylamino)uracil (R00066, EC 2.5.1.9). Catalysed by riboflavin synthase: ADJ67_05855.
Step 8: Riboflavin => FMN. ATP + Riboflavin <=> ADP + FMN (R00549, EC 2.7.1.26). Catalysed by riboflavin kinase / FMN adenylyltransferase: ADJ67_05695.
Step 9: FMN => FAD. ATP + FMN <=> Diphosphate + FAD (R00161, EC 2.7.7.2). Catalysed by riboflavin kinase / FMN adenylyltransferase: ADJ67_05695.

Cobalamin biosynthesis, aerobic, uroporphyrinogen III => precorrin 2 => cobyrinate a,c-diamide (module M00925, partly present):
Step 1: Uroporphyrinogen III => Precorrin 2. Reaction R03194 (ADJ67_00420), as in step 1 of module M00924.
Step 2: Precorrin 2 => Precorrin 3A. S-Adenosyl-L-methionine + Precorrin 2 <=> S-Adenosyl-L-homocysteine + Precorrin 3A + H+ (R03948, EC 2.1.1.130). Catalysed by precorrin-2/cobalt-factor-2 C20-methyltransferase: ADJ67_00415.
Step 3: Precorrin 3A => Precorrin 3B. Reaction R05217. No gene is listed for this step.
Step 4: Precorrin 3B => Precorrin 4. S-Adenosyl-L-methionine + Precorrin 3B <=> S-Adenosyl-L-homocysteine + Precorrin 4 (R05180, EC 2.1.1.131). Catalysed by precorrin-3B C17-methyltransferase / cobalt-factor III methyltransferase: ADJ67_00080.
Step 5: Precorrin 4 => Precorrin 5. S-Adenosyl-L-methionine + Precorrin 4 <=> S-Adenosyl-L-homocysteine + Precorrin 5 (R05181, EC 2.1.1.133). Catalysed by precorrin-4/cobalt-precorrin-4 C11-methyltransferase: cbiF.
Step 6: Precorrin 5 => Precorrin 6X. Reaction R05219. No gene is listed for this step.
Step 7: Precorrin 6X => Precorrin 6Y. Precorrin 6Y + NADP+ <=> Precorrin 6X + NADPH + H+ (R05150, EC 1.3.1.54). Catalysed by precorrin-6A/cobalt-precorrin-6A reductase: ADJ67_00075.
Step 8: Precorrin 6Y => Precorrin 8X. 2 S-Adenosyl-L-methionine + Precorrin 6Y <=> 2 S-Adenosyl-L-homocysteine + Precorrin 8X + CO2 (R05149, EC 2.1.1.132). Catalysed by precorrin-6B C5,15-methyltransferase / cobalt-precorrin-6B C5,C15-methyltransferase: ADJ67_00070.
Step 9: Precorrin 8X <=> Hydrogenobyrinate (R05177, EC 5.4.99.61). Catalysed by precorrin-8X/cobalt-precorrin-8 methylmutase: cbiC.
Step 10: Hydrogenobyrinate => Hydrogenobyrinate a,c diamide. Hydrogenobyrinate + 2 L-Glutamine + 2 ATP + 2 H2O <=> Hydrogenobyrinate a,c diamide + 2 Orthophosphate + 2 L-Glutamate + 2 ADP (R05224, EC 6.3.5.9). Catalysed by cobyrinic acid a,c-diamide synthase: ADJ67_00065.
Step 11: Hydrogenobyrinate a,c diamide => Cob(II)yrinate a,c diamide. Reaction R05227. No gene is listed for this step.

Thiamine biosynthesis, prokaryotes, AIR (+ DXP/tyrosine) => TMP/TPP (module M00127, partly present):
Step 1: Sulfur-carrier protein => Adenylyl-[sulfur-carrier protein]. Sulfur-carrier protein + ATP <=> Adenylyl-[sulfur-carrier protein] + Diphosphate (R07459, EC 2.7.7.73). Catalysed by sulfur carrier protein ThiS adenylyltransferase: ADJ67_02415.
Step 2: Adenylyl-[sulfur-carrier protein] => Thiocarboxy-[sulfur-carrier protein]. [Enzyme]-S-sulfanylcysteine + Adenylyl-[sulfur-carrier protein] + Reduced acceptor <=> AMP + Thiocarboxy-[sulfur-carrier protein] + [Enzyme]-cysteine + Acceptor (R07461, EC 2.8.1.4). Catalysed by tRNA uracil 4-sulfurtransferase: ADJ67_05575.
Step 3: New starting compound: L-Tyrosine => Iminoglycine. L-Tyrosine + S-Adenosyl-L-methionine + Reduced acceptor <=> Iminoglycine + 4-Cresol + 5'-Deoxyadenosine + L-Methionine + Acceptor (R10246, EC 4.1.99.19). Catalysed by 2-iminoacetate synthase: thiH (ADJ67_00170), ADJ67_02425.
Step 4: 1-Deoxy-D-xylulose 5-phosphate + Iminoglycine + Thiocarboxy-[sulfur-carrier protein] => 2-[(2R,5Z)-2-Carboxy-4-methylthiazol-5(2H)-ylidene]ethyl phosphate. 1-Deoxy-D-xylulose 5-phosphate + Iminoglycine + Thiocarboxy-[sulfur-carrier protein] <=> 2-[(2R,5Z)-2-Carboxy-4-methylthiazol-5(2H)-ylidene]ethyl phosphate + Sulfur-carrier protein + 2 H2O (R10247, EC 2.8.1.10). Catalysed by thiazole synthase: ADJ67_02420.
Step 5: 2-[(2R,5Z)-2-Carboxy-4-methylthiazol-5(2H)-ylidene]ethyl phosphate => 2-(2-Carboxy-4-methylthiazol-5-yl)ethyl phosphate. Reaction R09977. No gene is listed for this step.
Step 6: New starting compound: Aminoimidazole ribotide => 4-Amino-2-methyl-5-(phosphooxymethyl)pyrimidine. Aminoimidazole ribotide + S-Adenosyl-L-methionine <=> 4-Amino-2-methyl-5-(phosphooxymethyl)pyrimidine + 5'-Deoxyadenosine + L-Methionine + Formate + CO (R03472, EC 4.1.99.17). Catalysed by phosphomethylpyrimidine synthase: ADJ67_03180.
Step 7: 4-Amino-2-methyl-5-(phosphooxymethyl)pyrimidine => 4-Amino-5-hydroxymethyl-2-methylpyrimidine diphosphate. ATP + 4-Amino-2-methyl-5-(phosphooxymethyl)pyrimidine <=> ADP + 4-Amino-5-hydroxymethyl-2-methylpyrimidine diphosphate (R04509, EC 2.7.4.7). Catalysed by hydroxymethylpyrimidine/phosphomethylpyrimidine kinase: ADJ67_03175.
Step 8: 4-Amino-5-hydroxymethyl-2-methylpyrimidine diphosphate + 2-(2-Carboxy-4-methylthiazol-5-yl)ethyl phosphate => Thiamin monophosphate. 4-Amino-5-hydroxymethyl-2-methylpyrimidine diphosphate + 2-(2-Carboxy-4-methylthiazol-5-yl)ethyl phosphate <=> Thiamin monophosphate + Diphosphate + CO2 (R10712, EC 2.5.1.3). Catalysed by thiamine-phosphate pyrophosphorylase: ADJ67_02430, ADJ67_03165.
Step 9: Thiamin monophosphate => Thiamin diphosphate. Reaction R00617. No gene is listed for this step.

De novo pyrimidine biosynthesis, glutamine (+ PRPP) => UMP (module M00051, partly present):
Step 1: L-Glutamine => Carbamoyl phosphate. 2 ATP + L-Glutamine + HCO3- + H2O <=> 2 ADP + Orthophosphate + L-Glutamate + Carbamoyl phosphate (R00575, EC 6.3.5.5). Catalysed by carbamoyl-phosphate synthase large subunit: ADJ67_01540.
Step 2: Carbamoyl phosphate => N-Carbamoyl-L-aspartate. Carbamoyl phosphate + L-Aspartate <=> Orthophosphate + N-Carbamoyl-L-aspartate (R01397, EC 2.1.3.2). Catalysed by aspartate carbamoyltransferase catalytic subunit: ADJ67_01565.
Step 3: N-Carbamoyl-L-aspartate => (S)-Dihydroorotate. (S)-Dihydroorotate + H2O <=> N-Carbamoyl-L-aspartate (R01993, EC 3.5.2.3). Catalysed by dihydroorotase: ADJ67_01535.
Step 4: (S)-Dihydroorotate => Orotate. (S)-Dihydroorotate + NAD+ <=> Orotate + H+ + NADH (R01869, EC 1.3.1.14). Catalysed by dihydroorotate dehydrogenase electron transfer subunit: ADJ67_01545; dihydroorotate dehydrogenase (NAD+) catalytic subunit: ADJ67_01550.
Step 5: Orotate + 5-Phospho-alpha-D-ribose 1-diphosphate => Orotidine 5'-phosphate. Orotidine 5'-phosphate + Diphosphate <=> Orotate + 5-Phospho-alpha-D-ribose 1-diphosphate (R01870, EC 2.4.2.10). Catalysed by orotate phosphoribosyltransferase: ADJ67_01560.
Step 6: Orotidine 5'-phosphate => UMP. Orotidine 5'-phosphate <=> UMP + CO2 (R00965, EC 4.1.1.23). Catalysed by orotidine-5'-phosphate decarboxylase: ADJ67_01555.

Pimeloyl-ACP biosynthesis, BioC-BioH pathway, malonyl-ACP => pimeloyl-ACP (module M00572, partly present):
Step 1: Malonyl-[acyl-carrier protein] => Malonyl-[acp] methyl ester. Reaction R09543. No gene is listed for this step.
Step 2: Malonyl-[acp] methyl ester => 3-Ketoglutaryl-[acp] methyl ester. Malonyl-[acp] methyl ester + Malonyl-[acyl-carrier protein] <=> 3-Ketoglutaryl-[acp] methyl ester + CO2 + Acyl-carrier protein (R10115, EC 2.3.1.179). Catalysed by 3-oxoacyl-[acyl-carrier-protein] synthase II: ADJ67_02990.
Step 3: 3-Ketoglutaryl-[acp] methyl ester => 3-Hydroxyglutaryl-[acp] methyl ester. 3-Ketoglutaryl-[acp] methyl ester + NADPH + H+ <=> 3-Hydroxyglutaryl-[acp] methyl ester + NADP+ (R10116, EC 1.1.1.100). Catalysed by 3-oxoacyl-[acyl-carrier protein] reductase: ADJ67_02875, ADJ67_02985.
Step 4: 3-Hydroxyglutaryl-[acp] methyl ester => Enoylglutaryl-[acp] methyl ester. 3-Hydroxyglutaryl-[acp] methyl ester <=> Enoylglutaryl-[acp] methyl ester + H2O (R10117, EC 4.2.1.59). Catalysed by 3-hydroxyacyl-[acyl-carrier-protein] dehydratase: ADJ67_02995.
Step 5: Enoylglutaryl-[acp] methyl ester => Glutaryl-[acp] methyl ester. Reaction R10118. No gene is listed for this step.
Step 6: Glutaryl-[acp] methyl ester => 3-Ketopimeloyl-[acp] methyl ester. Glutaryl-[acp] methyl ester + Malonyl-[acyl-carrier protein] <=> 3-Ketopimeloyl-[acp] methyl ester + CO2 + Acyl-carrier protein (R10119, EC 2.3.1.179). Catalysed by 3-oxoacyl-[acyl-carrier-protein] synthase II: ADJ67_02990.
Step 7: 3-Ketopimeloyl-[acp] methyl ester => 3-Hydroxypimeloyl-[acp] methyl ester. 3-Ketopimeloyl-[acp] methyl ester + NADPH + H+ <=> 3-Hydroxypimeloyl-[acp] methyl ester + NADP+ (R10120, EC 1.1.1.100). Catalysed by 3-oxoacyl-[acyl-carrier protein] reductase: ADJ67_02875, ADJ67_02985.
Step 8: 3-Hydroxypimeloyl-[acp] methyl ester => Enoylpimeloyl-[acp] methyl ester. 3-Hydroxypimeloyl-[acp] methyl ester <=> Enoylpimeloyl-[acp] methyl ester + H2O (R10121, EC 4.2.1.59). Catalysed by 3-hydroxyacyl-[acyl-carrier-protein] dehydratase: ADJ67_02995.
Step 9: Enoylpimeloyl-[acp] methyl ester => Pimeloyl-[acyl-carrier protein] methyl ester. Reaction R10122. No gene is listed for this step.
Step 10: Pimeloyl-[acyl-carrier protein] methyl ester => Pimeloyl-[acyl-carrier protein]. Reaction R09725. No gene is listed for this step.

Adenine ribonucleotide biosynthesis, IMP => ADP,ATP (module M00049, partly present):
Step 1: IMP => N6-(1,2-Dicarboxyethyl)-AMP. GTP + IMP + L-Aspartate <=> GDP + Orthophosphate + N6-(1,2-Dicarboxyethyl)-AMP (R01135, EC 6.3.4.4). Catalysed by adenylosuccinate synthase: ADJ67_00515.
Step 2: N6-(1,2-Dicarboxyethyl)-AMP => AMP. N6-(1,2-Dicarboxyethyl)-AMP <=> Fumarate + AMP (R01083, EC 4.3.2.2). Catalysed by adenylosuccinate lyase: ADJ67_00510.
Step 3: AMP => ADP. ATP + AMP <=> 2 ADP (R00127, EC 2.7.4.3). Catalysed by adenylate kinase: ADJ67_01420.
Step 4: ADP => ATP. Reaction R00331. No gene is listed for this step.

Further reactions:
* L-Glutamate => L-Glutamyl-tRNA(Glu). tRNA(Glu) + L-Glutamate + ATP <=> L-Glutamyl-tRNA(Glu) + Diphosphate + AMP (R05578, EC 6.1.1.17). Catalysed by glutamyl-tRNA synthetase: ADJ67_03435.
* Hydroxymethylbilane => Uroporphyrinogen III. Hydroxymethylbilane <=> Uroporphyrinogen III + H2O (R03165, EC 4.2.1.75). Catalysed by uroporphyrinogen III methyltransferase / synthase: ADJ67_00420.
* Dihydrofolate <=> Tetrahydrofolate. Tetrahydrofolate + NAD+ <=> Dihydrofolate + NADH + H+ (R00936, EC 1.5.1.3). Catalysed by dihydrofolate reductase: ADJ67_07595.
* Dihydrofolate <=> Tetrahydrofolate. Tetrahydrofolate + NADP+ <=> Dihydrofolate + NADPH + H+ (R00939, EC 1.5.1.3). Catalysed by dihydrofolate reductase: ADJ67_07595.
* 2-Oxo-3-hydroxy-4-phosphobutanoate <=> O-Phospho-4-hydroxy-L-threonine. O-Phospho-4-hydroxy-L-threonine + 2-Oxoglutarate <=> 2-Oxo-3-hydroxy-4-phosphobutanoate + L-Glutamate (R05085, EC 2.6.1.52). Catalysed by phosphoserine aminotransferase: ADJ67_02330.
* Dethiobiotin => Biotin. Dethiobiotin + Sulfur donor + 2 S-Adenosyl-L-methionine + 2 e- + 2 H+ <=> Biotin + 2 L-Methionine + 2 5'-Deoxyadenosine (R01078, EC 2.8.1.6). Catalysed by biotin synthase: ADJ67_00175.
* 3-Aminopropanal => beta-Alanine. 3-Aminopropanal + NAD+ + H2O <=> beta-Alanine + NADH + H+ (R00904, EC 1.2.1.3). Catalysed by aldehyde dehydrogenase (NAD+): ADJ67_02120.
* UMP <=> UDP. ATP + UMP <=> ADP + UDP (R00158, EC 2.7.4.22). Catalysed by uridylate kinase: pyrH (ADJ67_05785).
* GTP => 7,8-Dihydroneopterin 3'-triphosphate. GTP + H2O <=> 7,8-Dihydroneopterin 3'-triphosphate + Formate (R00424, EC 3.5.4.16). Catalysed by GTP cyclohydrolase I: ADJ67_04210.
* 4-Methyl-5-(2-phosphooxyethyl)thiazole + 4-Amino-5-hydroxymethyl-2-methylpyrimidine diphosphate => Thiamin monophosphate. 4-Amino-5-hydroxymethyl-2-methylpyrimidine diphosphate + 4-Methyl-5-(2-phosphooxyethyl)thiazole <=> Diphosphate + Thiamin monophosphate (R03223, EC 2.5.1.3). Catalysed by thiamine-phosphate pyrophosphorylase: ADJ67_02430, ADJ67_03165.
* NAD+ => NADP+. ATP + NAD+ <=> ADP + NADP+ (R00104, EC 2.7.1.23). Catalysed by NAD+ kinase: ADJ67_04150.
* Dihydrofolate <=> Folate. Dihydrofolate + NAD+ <=> Folate + NADH + H+ (R02235, EC 1.5.1.3). Catalysed by dihydrofolate reductase: ADJ67_07595.
* Folate => Tetrahydrofolate. Tetrahydrofolate + 2 NAD+ <=> Folate + 2 NADH + 2 H+ (R00937, EC 1.5.1.3). Catalysed by dihydrofolate reductase: ADJ67_07595.
* Folate => Tetrahydrofolate. Tetrahydrofolate + 2 NADP+ <=> Folate + 2 NADPH + 2 H+ (R00940, EC 1.5.1.3). Catalysed by dihydrofolate reductase: ADJ67_07595.
* Dihydrofolate <=> Folate. Dihydrofolate + NADP+ <=> Folate + NADPH + H+ (R02236, EC 1.5.1.3). Catalysed by dihydrofolate reductase: ADJ67_07595.
* 4-Amino-5-hydroxymethyl-2-methylpyrimidine => 4-Amino-2-methyl-5-(phosphooxymethyl)pyrimidine. ATP + 4-Amino-5-hydroxymethyl-2-methylpyrimidine <=> ADP + 4-Amino-2-methyl-5-(phosphooxymethyl)pyrimidine (R03471, EC 2.7.1.49). Catalysed by hydroxymethylpyrimidine/phosphomethylpyrimidine kinase: ADJ67_03175.
* 5-(2-Hydroxyethyl)-4-methylthiazole => 4-Methyl-5-(2-phosphooxyethyl)thiazole. ATP + 5-(2-Hydroxyethyl)-4-methylthiazole <=> ADP + 4-Methyl-5-(2-phosphooxyethyl)thiazole (R04448, EC 2.7.1.50). Catalysed by hydroxyethylthiazole kinase: ADJ67_03160.
* L-Methionine => S-Adenosyl-L-methionine. Orthophosphate + Diphosphate + S-Adenosyl-L-methionine <=> ATP + L-Methionine + H2O (R00177, EC 2.5.1.6). Catalysed by S-adenosylmethionine synthetase: ADJ67_06445.
* Nicotinate => Nicotinate D-ribonucleotide. Nicotinate D-ribonucleotide + Diphosphate + ADP + Orthophosphate <=> Nicotinate + 5-Phospho-alpha-D-ribose 1-diphosphate + ATP + H2O + H+ (R01724, EC 6.3.4.21). Catalysed by nicotinate phosphoribosyltransferase: ADJ67_01100.
* Cob(I)alamin => Cobamide coenzyme. ATP + Cob(I)alamin <=> Triphosphate + Cobamide coenzyme (R01492, EC 2.5.1.17). Catalysed by cob(I)alamin adenosyltransferase: ADJ67_00440.
* L-Cysteine => [Enzyme]-S-sulfanylcysteine. [Enzyme]-cysteine + L-Cysteine <=> [Enzyme]-S-sulfanylcysteine + L-Alanine (R07460, EC 2.8.1.7). Catalysed by cysteine desulfurase: ADJ67_04295, ADJ67_05580.
* 7,8-Dihydrobiopterin => Tetrahydrobiopterin. Tetrahydrobiopterin + NADP+ <=> 7,8-Dihydrobiopterin + NADPH + H+ (R11765, EC 1.5.1.3). Catalysed by dihydrofolate reductase: ADJ67_07595.

Modules complete in this genome:
* C1-unit interconversion, prokaryotes (M00140)
* NAD biosynthesis, aspartate => quinolinate => NAD (M00115)
* Coenzyme A biosynthesis, pantothenate => CoA (M00120)
* Cobalamin biosynthesis, cobyrinate a,c-diamide => cobalamin (M00122)
